guanosine deoxyribonucleotides de novo biosynthesis II in an organism or community that the file does not name
Subsystem of MGYG000313469.gff (ParkinsonLab/ChickenGIT_modeling), a genome-scale metabolic model of an organism or community that the file does not name. It holds 4 reactions and 1 gene.

1. Anaerobic Adenosine desoxribonucleotide-triphosphate reductase (rxn90013_c0), EC 1.1.98.6
   ATP + H+ + Formate -> H2O + CO2 + dATP  (cytosol)
   Genes: MGYG000313469_30_11911_14076

2. Anaerobic Cytosine desoxribonucleotide-triphosphate reductase (rxn90014_c0), EC 1.1.98.6
   H+ + Formate + CTP -> H2O + CO2 + dCTP  (cytosol)
   Genes: MGYG000313469_30_11911_14076

3. Anaerobic Guanine desoxribonucleotide-triphosphate reductase (rxn90015_c0), EC 1.1.98.6
   H+ + Formate + GTP -> H2O + CO2 + dGTP  (cytosol)
   Genes: MGYG000313469_30_11911_14076

4. Anaerobic Uridine desoxribonucleotide-triphosphate reductase (rxn90016_c0), EC 1.1.98.6
   H+ + Formate + UTP -> H2O + CO2 + dUTP  (cytosol)
   Genes: MGYG000313469_30_11911_14076